Naphthalene degradation in Escherichia coli DEC5C
Subsystem of AGORA2 Escherichia coli DEC5C, a genome-scale metabolic model of Escherichia coli DEC5C, version 2.01. It holds 5 reactions and 3 genes.

- 4-Hydroxymethylsalicylate + 2 H+ + NADH + O2 -> 4-Hydroxymethylcatechol + CO2 + H2O + NAD+ in the cytosol. salicylate,NADH:oxygen oxidoreductase (EC 1.14.13.1), encoded by WP_000170147.1.
- 2 H+ + m-Cresotic acid + NADH + O2 -> 4-Methylcatechol + CO2 + H2O + NAD+ in the cytosol. salicylate,NADH:oxygen oxidoreductase (EC 1.14.13.1), encoded by WP_000170147.1.
- 2-Methylnaphthalene + Fumarate -> Naphthyl-2-methyl-succinic acid in the cytosol. Spore photoproduct lyase (EC 4.1.99.-), encoded by WP_001076997.1.
- Naphthyl-2-methyl-succinic acid + Succinyl-CoA <-> Naphthyl-2-methyl-succinyl-CoA + Succinate in the cytosol. Acetyl-CoA:acetoacetyl-CoA transferase, alpha subunit (EC 2.8.3.8) (EC 2.8.3.-), encoded by BC01_RS10970 and BC01_RS10970.
- 3-Methylsalicylate + 2 H+ + NADH + O2 -> 3-Methylcatechol + CO2 + H2O + NAD+ in the cytosol. salicylate,NADH:oxygen oxidoreductase (EC 1.14.13.1), encoded by WP_000170147.1.

Genes: WP_000170147.1, WP_001076997.1, BC01_RS10970